Phosphotransferase system (PTS) - Chlamydia trachomatis L2b/Ams3
KEGG pathway ctlm02060
Organism: Chlamydia trachomatis L2b/Ams3 (Prokaryotes > Bacteria > Chlamydiota > Chlamydia)
Genes are placed on KEGG's reference pathway by orthology. The organism may not use every step.
Only part of this genome's gene assignments is listed here.
Class: Environmental Information Processing > Membrane transport

Interactions and regulation (reference wiring, genes placed by orthology)
* L2BAMS3_00346 [ptsI] activates L2BAMS3_00347 [ptsH] by phosphorylation.
* Nitrogen is linked to L2BAMS3_00295 [ptsN]/L2BAMS3_00296 [ptsN] (relation type not given).

Genes
* L2BAMS3_00347: bifunctional PTS system fructose-specific transporter subunit IIA\/HPr protein [K02784]
* L2BAMS3_00295: PTS system sugar transporter subunit IIA [K02806; EC 2.7.1.-]
* L2BAMS3_00296: PTS system sugar transporter subunit IIA [K02806; EC 2.7.1.-]
* L2BAMS3_00346: phosphoenolpyruvate-protein phosphotransferase [K08483; EC 2.7.3.9]
